blankName (saracardoso/Metabolic_Models): Glucocorticoid biosynthesis
Organism: Homo sapiens
11 reactions and 8 genes.

reaction | equation | compartment | EC | gene rule | PMID
MAR01979 | NAD+ + pregnenolone -> H+ + NADH + pregn-5-ene-3,20-dione | cytosol | 1.1.1.145 | HSD3B1 or HSD3B2 | 2243100, 2770297, 1944309, 12832414 Closed in the default model.
MAR01980 | pregn-5-ene-3,20-dione -> progesterone | cytosol | 5.3.3.1 | HSD3B1 or HSD3B2 | 2243100, 2770297, 1944309, 12832414 Closed in the default model.
MAR01981 | H+ + NADPH + O2 + progesterone -> 17alpha-hydroxyprogesterone + H2O + NADP+ | cytosol | 1.14.99.9 | CYP17A1 | 10406467 Closed in the default model.
MAR01985 | 17alpha-hydroxyprogesterone + NADPH + O2 -> 4-androstene-3,17-dione + acetate + H2O + NADP+ | cytosol | 1.14.99.- | CYP17A1 or BCO2 | 7578007, 10049998, 10049998, 7578007 Closed in the default model.
MAR01988 | 17alpha-hydroxyprogesterone + H+ + NADPH + O2 -> 11-deoxycortisol + H2O + NADP+ | cytosol | 1.14.99.10 | CYP21A2 | 3487786, 3038528 Closed in the default model.
MAR01987 | 17alpha-hydroxyprogesterone + NADPH + O2 <-> 4-androstene-3,17-dione + acetate + H2O + NADP+ | endoplasmic reticulum | 1.14.99.- | CYP17A1 or BCO2 | 7578007, 10049998, 10049998, 7578007
MAR01995 | 11-deoxycortisol + H+ + NADPH + O2 -> cortisol + H2O + NADP+ | mitochondria | 1.14.15.4 | CYP11B1 or CYP11B2 | 2592361, 1741400, 9536209 Closed in the default model.
MAR02000 | cortisol + H+ + 2 NADPH + O2 -> 11beta-hydroxyandrost-4-ene-3,17-dione + acetate + 2 H2O + 2 NADP+ | mitochondria | 1.14.15.4, 1.14.99.- | CYP17A1 or CYP11B1 or CYP11B2 or BCO2 | 10049998
MAR01996 | cortisol + NADP+ -> cortisone + H+ + NADPH | cytosol | 1.1.1.146 | HSD11B1 | 1885595
MAR01999 | cortisol + H+ + 2 NADPH + O2 -> 11beta-hydroxyandrost-4-ene-3,17-dione + acetate + 2 H2O + 2 NADP+ | cytosol | 1.14.15.4, 1.14.99.9 | CYP17A1 or CYP11B1 or CYP11B2 or BCO2 | 10049998
MAR02001 | cortisol + H+ + 2 NADPH + O2 -> 11beta-hydroxyandrost-4-ene-3,17-dione + acetate + 2 H2O + 2 NADP+ | endoplasmic reticulum | 1.14.15.4, 1.14.99.- | CYP17A1 or CYP11B1 or CYP11B2 or BCO2 | 10049998

Genes: HSD3B1, HSD3B2, CYP17A1, BCO2, CYP21A2, CYP11B1, CYP11B2, HSD11B1